NAD metabolism in Staphylococcus aureus subsp aureus JH1
Subsystem of AGORA2 Staphylococcus aureus subsp aureus JH1, a genome-scale metabolic model of Staphylococcus aureus subsp aureus JH1, version 2.01. It holds 10 reactions and 8 genes.

- ATP + NAD+ → ADP + H+ + NADP+ in the cytosol. NAD Kinase (EC 2.7.1.23), encoded by SAURJH1_RS05355. Rhea 18632; KEGG R00104; MetaNetX MNXR101882.
- dTTP + NAD+ → dTDP + H+ + NADP+ in the cytosol. NAD kinase (dTTP) (EC 2.7.1.23), encoded by SAURJH1_RS05355. MetaNetX MNXR94325.
- phosphate + N-Ribosylnicotinamide ⇌ H+ + Nicotinamide + alpha-D-Ribose 1-phosphate in the cytosol. Purine-Nucleoside Phosphorylase (EC 2.4.2.-, 2.4.2.1), encoded by SAURJH1_RS00650 or SAURJH1_RS11805. KEGG R02294; MetaNetX MNXR103048.
- H2O + Nicotinamide → Nicotinate + Ammonium in the cytosol. nicotinamidase (EC 3.5.1.19), encoded by SAURJH1_RS10730. MetaNetX MNXR83458.
- H+ + Nicotinate + 5-Phospho-alpha-D-ribose 1-diphosphate → Nicotinate D-ribonucleotide + Diphosphate in the cytosol. NAPRTase (EC 2.4.2.11), encoded by SAURJH1_RS10700. MetaNetX MNXR101910.
- ATP + H+ + Nicotinate D-ribonucleotide → Deamino-NAD+ + Diphosphate in the cytosol. Nicotinate-Nucleotide Adenylyltransferase (EC 2.7.7.1, 2.7.7.18), encoded by 359787.11.1722_4.peg. Rhea 22863; KEGG R03005; MetaNetX MNXR101978.
- ATP + Deamino-NAD+ + Ammonium → AMP + H+ + NAD+ + Diphosphate in the cytosol. NAD synthase (nh3) (EC 6.3.1.5, 6.3.5.1), encoded by 359787.11.2053.peg. Rhea 21191; KEGG R00189; MetaNetX MNXR101897.
- 5,6-Dimethylbenzimidazole + Nicotinate D-ribonucleotide → N1-(5-Phospho-alpha-D-ribosyl)-5,6-dimethylbenzimidazole + H+ + Nicotinate in the cytosol. Nicotinate-nucleotide dimethylbenzimidazole phosphoribosyltransferase (EC 2.4.2.21), no gene assigned. MetaNetX MNXR3837.
- H+ + Nicotinate + alpha-D-Ribose 1-phosphate ⇌ Nicotinate D-ribonucleoside + phosphate in the cytosol. nucleotide phosphatase (EC 2.4.2.1), encoded by SAURJH1_RS11805 or SAURJH1_RS00650. MetaNetX MNXR3856.
- H2O + Nicotinate D-ribonucleotide → Nicotinate D-ribonucleoside + phosphate in the cytosol. Nicotinate D-Ribonucleotide Phosphohydrolase (EC 3.1.3.-, 3.1.3.5), encoded by SAURJH1_RS00125. Rhea 30938; KEGG R03346; MetaNetX MNXR102027.